One subsystem of AGORA2 Enterococcus faecalis B1586, a genome-scale metabolic model of Enterococcus faecalis B1586, version 2.01: 6 reactions and 7 genes.

1. Ferroxidase, EC 1.16.3.1
   4 Fe2+ + 4 proton + O2 → 4 Fe3+ + 2 Water  (cytosol)
   Genes: S99_RS12355 or S99_RS09000

2. GTP diphosphokinase, EC 2.7.6.5
   ATP + GTP → AMP + Guanosine 3-diphosphate 5-triphosphate + proton  (cytosol)
   Genes: S99_RS18950 or S99_RS06035

3. 5-Nucleotidase (dTMP), EC 3.1.3.35, 3.1.3.5, 3.1.3.89
   Water + NMN → hydrogenphosphate + N-Ribosylnicotinamide  (cytosol)
   Genes: S99_RS09805

4. pyrimidine phosphatase, EC 3.1.3.-
   5-Amino-6-(5-phosphoribitylamino)uracil + Water → 4-(1-D-Ribitylamino)-5-aminouracil + hydrogenphosphate  (cytosol)
   Genes: 1157345.3.2038.peg

5. Riboflavin Kinase, EC 2.7.1.26
   ATP + Riboflavin → ADP + FMN + proton  (cytosol)
   Genes: 1157345.3.2281_17_19.peg

6. FMN Adenylyltransferase, EC 2.7.7.2
   ATP + FMN + proton → Flavin adenine dinucleotide oxidized + Diphosphate  (cytosol)
   Genes: 1157345.3.2281_17_19.peg

Subsystem: Vitamin B2 metabolism